Pathway: Sulfur metabolism - Sphingorhabdus sp. M41
KEGG pathway sphg00920
Organism: Sphingorhabdus sp. M41 (Prokaryotes > Bacteria > Alphaproteobacteria > Sphingorhabdus)
The steps and any description are KEGG's general ones. This genome's genes are matched to them by orthology.
Class: Metabolism > Energy metabolism

Cysteine biosynthesis, serine => cysteine (module M00021, complete in this genome):
1. L-Serine => O-Acetyl-L-serine. L-Serine + Acetyl-CoA <=> O-Acetyl-L-serine + CoA (R00586, EC 2.3.1.30). Catalysed by serine O-acetyltransferase: AZE99_08420.
2. O-Acetyl-L-serine + Hydrogen sulfide => L-Cysteine. O-Acetyl-L-serine + Hydrogen sulfide <=> L-Cysteine + Acetate (R00897, EC 2.5.1.47). Catalysed by cysteine synthase: AZE99_05650, AZE99_14495, AZE99_10740.

Assimilatory sulfate reduction, sulfate => H2S (module M00176, partly present):
1. Sulfate <=> Adenylyl sulfate. ATP + Sulfate <=> Diphosphate + Adenylyl sulfate (R00529, EC 2.7.7.4). Catalysed by bifunctional enzyme CysN/CysC: AZE99_00980; sulfate adenylyltransferase subunit 2: AZE99_00985.
2. Adenylyl sulfate => 3'-Phosphoadenylyl sulfate. ATP + Adenylyl sulfate <=> ADP + 3'-Phosphoadenylyl sulfate (R00509, EC 2.7.1.25). Catalysed by bifunctional enzyme CysN/CysC: AZE99_00980.
3. 3'-Phosphoadenylyl sulfate => Sulfite. Thioredoxin + 3'-Phosphoadenylyl sulfate <=> Thioredoxin disulfide + Sulfite + Adenosine 3',5'-bisphosphate (R02021, EC 1.8.4.8). Catalysed by phosphoadenosine phosphosulfate reductase: AZE99_08660.
4. Sulfite <=> Hydrogen sulfide. Hydrogen sulfide + 3 NADP+ + 3 H2O <=> Sulfite + 3 NADPH + 3 H+ (R00858, EC 1.8.1.2). Catalysed by sulfite reductase (NADPH) hemoprotein beta-component: AZE99_08650.

Dimethylsulfoniopropionate (DMSP) degradation, demethylation pathway, DMSP => methanethiol (module M00990, partly present):
1. S,S-Dimethyl-beta-propiothetin => 3-(Methylthio)propanoate. Reaction R10333. No gene is listed for this step.
2. 3-(Methylthio)propanoate => 3-(Methylthio)propanoyl-CoA. ATP + 3-(Methylthio)propanoate + CoA <=> AMP + Diphosphate + 3-(Methylthio)propanoyl-CoA (R10820, EC 6.2.1.44). Catalysed by 3-(methylthio)propionyl---CoA ligase: AZE99_01025.
3. 3-(Methylthio)propanoyl-CoA => 3-(Methylthio)acryloyl-CoA. 3-(Methylthio)propanoyl-CoA + Acceptor <=> 3-(Methylthio)acryloyl-CoA + Reduced acceptor (R11130, EC 1.3.99.41). Catalysed by 3-(methylsulfanyl)propanoyl-CoA dehydrogenase: AZE99_01735, AZE99_05630.
4. 3-(Methylthio)acryloyl-CoA => Methanethiol + Acetaldehyde. Reaction R10936. No gene is listed for this step.

Further reactions:
3'-Phosphoadenylyl sulfate => Adenylyl sulfate. 3'-Phosphoadenylyl sulfate + H2O <=> Adenylyl sulfate + Orthophosphate (R00508, EC 3.1.3.7). Catalysed by 3'(2'), 5'-bisphosphate nucleotidase: AZE99_00975.
O-Succinyl-L-homoserine + Hydrogen sulfide => Succinate + L-Homocysteine. O-Succinyl-L-homoserine + Hydrogen sulfide <=> L-Homocysteine + Succinate (R01288, EC 2.5.1.-). Catalysed by O-succinylhomoserine sulfhydrylase: AZE99_05840.
Hydrogen sulfide => Polysulfide. n Hydrogen sulfide + n Quinone <=> Polysulfide + n Hydroquinone (R10152, EC 1.8.5.4). Catalysed by sulfide:quinone oxidoreductase: AZE99_01350.
Thiosulfate => Sulfite. Thiosulfate + Cyanide ion <=> Sulfite + Thiocyanate (R01931, EC 2.8.1.1). Catalysed by thiosulfate/3-mercaptopyruvate sulfurtransferase: sseA (AZE99_02680).
L-Homoserine => O-Succinyl-L-homoserine. Succinyl-CoA + L-Homoserine <=> CoA + O-Succinyl-L-homoserine (R01777, EC 2.3.1.46). Catalysed by homoserine O-acetyltransferase/O-succinyltransferase: metX (AZE99_15455).
Alkanesulfonate => Sulfite. Alkanesulfonate + Reduced FMN + Oxygen <=> Aldehyde + FMN + Sulfite + H2O (R07210, EC 1.14.14.5). Catalysed by FMN reductase: AZE99_15780.
Methanesulfonic acid => Sulfite. Methanesulfonic acid + Reduced FMN + Oxygen <=> FMN + Sulfite + H2O + Formaldehyde (R10206, EC 1.14.14.34, 1.14.14.5). Catalysed by FMN reductase: AZE99_15780.

Modules complete in this genome:
Cysteine biosynthesis, serine => cysteine (M00021)
